Pathway: Biosynthesis of secondary metabolites - Candidatus Methylomirabilis oxygeniifera (part 2 of 2)
KEGG pathway mox01110
Organism: Candidatus Methylomirabilis oxygeniifera (Prokaryotes > Bacteria > Bacteria incertae sedis > Methylomirabilis)
Genes are placed on KEGG's reference pathway by orthology. The organism may not use every step.

## Further reactions
* Prephenate <=> Phenylpyruvate. Prephenate <=> Phenylpyruvate + H2O + CO2 (R01373, EC 4.2.1.51). Catalysed by chorismate mutase / prephenate dehydratase: pheA.
* Phenylpyruvate <=> L-Phenylalanine. L-Phenylalanine + 2-Oxoglutarate <=> Phenylpyruvate + L-Glutamate (R00694, EC 2.6.1.1, 2.6.1.9). Catalysed by aspartate aminotransferase: aatA (DAMO_1388); histidinol-phosphate aminotransferase: hisC.
* L-Arogenate <=> L-Phenylalanine. L-Arogenate <=> L-Phenylalanine + H2O + CO2 (R00691, EC 4.2.1.51). Catalysed by chorismate mutase / prephenate dehydratase: pheA.
* L-Histidine => Hercynine. L-Histidine + 3 S-Adenosyl-L-methionine + H+ <=> Hercynine + 3 S-Adenosyl-L-homocysteine (R01169, EC 2.1.1.44). Catalysed by L-histidine Nalpha-methyltransferase: DAMO_2003.
* trans,trans-Farnesyl diphosphate <=> all-trans-Octaprenyl diphosphate. trans,trans-Farnesyl diphosphate + 5 Isopentenyl diphosphate <=> all-trans-Octaprenyl diphosphate + 5 Diphosphate (R09248, EC 2.5.1.90). Catalysed by octaprenyl-diphosphate synthase: DAMO_2260.
* Acyl-carrier protein + Malonyl-CoA <=> Malonyl-[acyl-carrier protein]. Malonyl-CoA + Acyl-carrier protein <=> CoA + Malonyl-[acyl-carrier protein] (R01626, EC 2.3.1.39). Catalysed by [acyl-carrier-protein] S-malonyltransferase: fabD (DAMO_1436).
* Acetyl-CoA <=> Malonyl-CoA. ATP + Acetyl-CoA + HCO3- <=> ADP + Orthophosphate + Malonyl-CoA (R00742, EC 6.4.1.2). Catalysed by acetyl-CoA carboxylase, biotin carboxylase subunit: accC (DAMO_1217).
* Acetaldehyde <=> Acetate. Acetaldehyde + NAD+ + H2O <=> Acetate + NADH + H+ (R00710, EC 1.2.1.3). Catalysed by aldehyde dehydrogenase (NAD+): ycbD (DAMO_0152).
* Acetate <=> Acetyl-CoA. ATP + Acetate + CoA <=> AMP + Diphosphate + Acetyl-CoA (R00235, EC 6.2.1.1). Catalysed by acetyl-CoA synthetase: acsA (DAMO_0185), acsA (DAMO_1208).
* Propanoyl-CoA + Acetyl-CoA <=> 2-Methylacetoacetyl-CoA. Propanoyl-CoA + Acetyl-CoA <=> CoA + 2-Methylacetoacetyl-CoA (R00927, EC 2.3.1.16). Catalysed by acetyl-CoA acyltransferase: pimB.
* Acetaldehyde <=> Acetate. Acetaldehyde + NADP+ + H2O <=> Acetate + NADPH + H+ (R00711, EC 1.2.1.-). Catalysed by aldehyde dehydrogenase: aldB (DAMO_1526).
* Malonyl-CoA <=> Dodecanoyl-[acyl-carrier protein]. Malonyl-CoA + Acetyl-CoA <=> Dodecanoyl-[acyl-carrier protein] (R11671). Catalysed by 3-oxoacyl-[acyl-carrier protein] reductase: fabG (DAMO_0473), DAMO_0934, fabG (DAMO_1435); [acyl-carrier-protein] S-malonyltransferase: fabD.
* L-Aspartate <=> Oxaloacetate. L-Aspartate + 2-Oxoglutarate <=> Oxaloacetate + L-Glutamate (R00355, EC 2.6.1.1). Catalysed by aspartate aminotransferase: aatA.
* Pyruvate <=> Acetyl-CoA. Pyruvate + CoA + NAD+ <=> Acetyl-CoA + CO2 + NADH + H+ (R00209, EC 1.2.1.104). Catalysed by pyruvate dehydrogenase E1 component subunit alpha: pdhA (DAMO_1598); pyruvate dehydrogenase E1 component subunit beta: pdhB (DAMO_1597); dihydrolipoyl dehydrogenase: lpD; pyruvate dehydrogenase E2 component (dihydrolipoyllysine-residue acetyltransferase): pdhC (DAMO_1596).
* Pyruvate <=> Acetyl-CoA. 2 Reduced ferredoxin + Acetyl-CoA + CO2 + 2 H+ <=> 2 Oxidized ferredoxin + Pyruvate + CoA (R01196, EC 1.2.7.1, 1.2.7.11). Catalysed by pyruvate ferredoxin oxidoreductase beta subunit: DAMO_0981; 2-oxoglutarate/2-oxoacid ferredoxin oxidoreductase subunit alpha: korA (DAMO_1619); 2-oxoglutarate/2-oxoacid ferredoxin oxidoreductase subunit beta: DAMO_1620; pyruvate-ferredoxin/flavodoxin oxidoreductase: DAMO_0980.
* Oxaloacetate <=> Phosphoenolpyruvate. GTP + Oxaloacetate <=> GDP + Phosphoenolpyruvate + CO2 (R00431, EC 4.1.1.32). Catalysed by phosphoenolpyruvate carboxykinase (GTP): pckG (DAMO_2938).
* Oxaloacetate <=> Phosphoenolpyruvate. ITP + Oxaloacetate <=> IDP + Phosphoenolpyruvate + CO2 (R00726, EC 4.1.1.32). Catalysed by phosphoenolpyruvate carboxykinase (GTP): pckG.
* 4-Coumarate <=> 4-Hydroxystyrene. 4-Coumarate <=> 4-Hydroxystyrene + CO2 (R02952, EC 4.1.1.102). Catalysed by flavin prenyltransferase: yclB.
* L-Tyrosine <=> 3-(4-Hydroxyphenyl)pyruvate. L-Tyrosine + 2-Oxoglutarate <=> 3-(4-Hydroxyphenyl)pyruvate + L-Glutamate (R00734, EC 2.6.1.1, 2.6.1.9). Catalysed by aspartate aminotransferase: aatA; histidinol-phosphate aminotransferase: hisC.
* Isopentenyl diphosphate + Geranyl diphosphate <=> 2-cis,6-trans-Farnesyl diphosphate. Geranyl diphosphate + Isopentenyl diphosphate <=> 2-cis,6-trans-Farnesyl diphosphate + Diphosphate (R08528, EC 2.5.1.68). Catalysed by short-chain Z-isoprenyl diphosphate synthase: ispU (DAMO_2077).
* Dimethylallyl diphosphate <=> tRNA containing 6-isopentenyladenosine. Dimethylallyl diphosphate + tRNA adenine <=> Diphosphate + tRNA containing 6-isopentenyladenosine (R01122, EC 2.5.1.75). Catalysed by tRNA dimethylallyltransferase: miaA (DAMO_1366).
* Dimethylallyl diphosphate <=> 1-Hydroxy-2-methyl-2-butenyl 4-diphosphate. Dimethylallyl diphosphate + 2 Oxidized ferredoxin + H2O <=> 1-Hydroxy-2-methyl-2-butenyl 4-diphosphate + 2 Reduced ferredoxin + 2 H+ (R08210, EC 1.17.7.4). Catalysed by 4-hydroxy-3-methylbut-2-en-1-yl diphosphate reductase: ispH.
* Chorismate <=> 3-[(1-Carboxyvinyl)oxy]benzoate. Chorismate <=> 3-[(1-Carboxyvinyl)oxy]benzoate + H2O (R10666, EC 4.2.1.151). Catalysed by chorismate dehydratase: DAMO_2574.
* 3-[(1-Carboxyvinyl)oxy]benzoate <=> 6-Amino-6-deoxyfutalosine. S-Adenosyl-L-methionine + 3-[(1-Carboxyvinyl)oxy]benzoate + H2O <=> 6-Amino-6-deoxyfutalosine + L-Methionine + HCO3- (R10667, EC 2.5.1.120). Catalysed by aminodeoxyfutalosine synthase: DAMO_1584.
* Dehypoxanthine futalosine <=> Cyclic dehypoxanthine futalosine. Dehypoxanthine futalosine + S-Adenosyl-L-methionine <=> Cyclic dehypoxanthine futalosine + 5'-Deoxyadenosine + L-Methionine (R08588, EC 1.21.98.1). Catalysed by cyclic dehypoxanthinyl futalosine synthase: ThiH (DAMO_1578).
* Cyclic dehypoxanthine futalosine <=> 1,4-Dihydroxy-6-naphthoate. Cyclic dehypoxanthine futalosine <=> 1,4-Dihydroxy-6-naphthoate + Glycerone (R08589, EC 4.1.99.29). Catalysed by 5,8-dihydroxy-2-naphthoate synthase: DAMO_2122.
* 6-Amino-6-deoxyfutalosine <=> Futalosine. 6-Amino-6-deoxyfutalosine + H2O <=> Futalosine + Ammonia (R10695, EC 3.5.4.40). Catalysed by aminodeoxyfutalosine deaminase: DAMO_2575.
* 2-Oxoglutarate <=> Succinyl-CoA. 2 Reduced ferredoxin + Succinyl-CoA + CO2 + 2 H+ <=> 2 Oxidized ferredoxin + 2-Oxoglutarate + CoA (R01197, EC 1.2.7.11, 1.2.7.3). Catalysed by 2-oxoglutarate/2-oxoacid ferredoxin oxidoreductase subunit alpha: korA; 2-oxoglutarate/2-oxoacid ferredoxin oxidoreductase subunit beta: DAMO_1620.
* 2-Oxoglutarate <=> Succinyl-CoA. 2-Oxoglutarate + CoA + NAD+ <=> Succinyl-CoA + CO2 + NADH + H+ (R08549, EC 1.2.1.105). Catalysed by dihydrolipoyl dehydrogenase: lpD.
* L-Glutamate <=> 2-Oxoglutarate. 2 L-Glutamate + NADP+ <=> L-Glutamine + 2-Oxoglutarate + NADPH + H+ (R00114, EC 1.4.1.13). Catalysed by glutamate synthase (NADPH) small chain: gltD (DAMO_0866), DAMO_2587.
* L-Glutamate <=> L-Glutamyl 5-phosphate. ATP + L-Glutamate <=> ADP + L-Glutamyl 5-phosphate (R00239, EC 2.7.2.11). Catalysed by glutamate 5-kinase: proB (DAMO_0331).
* L-Glutamate <=> N-Acetyl-L-glutamate. Acetyl-CoA + L-Glutamate <=> CoA + N-Acetyl-L-glutamate (R00259, EC 2.3.1.1). Catalysed by amino-acid N-acetyltransferase: DAMO_1515; glutamate N-acetyltransferase / amino-acid N-acetyltransferase: argJ (DAMO_0669).
* N-Acetyl-L-glutamate <=> N-Acetyl-L-glutamate 5-phosphate. ATP + N-Acetyl-L-glutamate <=> ADP + N-Acetyl-L-glutamate 5-phosphate (R02649, EC 2.7.2.8). Catalysed by acetylglutamate kinase: argB (DAMO_0073).
* Uroporphyrinogen I <=> Coproporphyrinogen I. Uroporphyrinogen I <=> Coproporphyrinogen I + 4 CO2 (R04972, EC 4.1.1.37). Catalysed by uroporphyrinogen decarboxylase: DAMO_3033.
* Coproporphyrinogen III <=> Coproporphyrin III. Coproporphyrinogen III + 3 Oxygen <=> Coproporphyrin III + 3 Hydrogen peroxide (R04178, EC 1.3.3.15). Catalysed by protoporphyrinogen/coproporphyrinogen III oxidase: DAMO_3035.
* Heme <=> Heme O. Heme + H2O + trans,trans-Farnesyl diphosphate <=> Heme O + Diphosphate (R07411, EC 2.5.1.141). Catalysed by heme o synthase: ctaB (DAMO_1659).
* Heme O <=> Heme A. Heme O + H2O + 2 Acceptor <=> Heme A + 2 Reduced acceptor (R07412, EC 1.17.99.9). Catalysed by heme a synthase: DAMO_1660.
* 3-Phospho-D-glycerate <=> 3-Phospho-D-glyceroyl phosphate. ATP + 3-Phospho-D-glycerate <=> ADP + 3-Phospho-D-glyceroyl phosphate (R01512, EC 2.7.2.3). Catalysed by phosphoglycerate kinase: cbbK (DAMO_0341).
* 3-Phospho-D-glycerate <=> 3-Phosphonooxypyruvate. 3-Phospho-D-glycerate + NAD+ <=> 3-Phosphonooxypyruvate + NADH + H+ (R01513, EC 1.1.1.95). Catalysed by D-3-phosphoglycerate dehydrogenase / 2-oxoglutarate reductase: serA (DAMO_3100).
* L-Homocysteine <=> L-Methionine. 5-Methyltetrahydrofolate + L-Homocysteine <=> Tetrahydrofolate + L-Methionine (R00946, EC 2.1.1.13). Catalysed by 5-methyltetrahydrofolate--homocysteine methyltransferase: metH (DAMO_1966).
* 2-(2'-Methylthio)ethylmalic acid <=> 3-(2'-Methylthio)ethylmalic acid (R08620, EC 4.2.1.170). Catalysed by 3-isopropylmalate/(R)-2-methylmalate dehydratase large subunit: leuC.
* 2-Oxo-5-methylthiopentanoic acid <=> Homomethionine. 2-Oxo-5-methylthiopentanoic acid + L-Amino acid <=> Homomethionine + 2-Oxo acid (R08622, EC 2.6.1.-). Catalysed by branched-chain amino acid aminotransferase: DAMO_2145, ilvE.
* D-Glycerate <=> 2-Phospho-D-glycerate. D-Glycerate + ATP <=> 2-Phospho-D-glycerate + ADP (R08572, EC 2.7.1.165). Catalysed by glycerate 2-kinase: DAMO_1543.
* 2-Phospho-D-glycerate <=> Phosphoenolpyruvate. 2-Phospho-D-glycerate <=> Phosphoenolpyruvate + H2O (R00658, EC 4.2.1.11). Catalysed by enolase 1/2/3: eno (DAMO_2186).
* 2-Phospho-D-glycerate <=> 3-Phospho-D-glycerate (R01518, EC 5.4.2.12). Catalysed by 2,3-bisphosphoglycerate-independent phosphoglycerate mutase: apgM (DAMO_1610).
* Ammonia <=> L-Glutamine. L-Glutamine + H2O <=> L-Glutamate + Ammonia (R00256, EC 3.5.1.2, 6.3.5.5). Catalysed by carbamoyl-phosphate synthase large subunit: carB; carbamoyl-phosphate synthase small subunit: carA; phosphoribosylformylglycinamidine synthase subunit PurQ / glutaminase: purQ (DAMO_0585).
* L-Proline <=> (S)-1-Pyrroline-5-carboxylate. L-Proline + NAD+ <=> (S)-1-Pyrroline-5-carboxylate + NADH + H+ (R01248, EC 1.5.1.2). Catalysed by pyrroline-5-carboxylate reductase: proC (DAMO_2976).
* L-Proline <=> (S)-1-Pyrroline-5-carboxylate. L-Proline + NADP+ <=> (S)-1-Pyrroline-5-carboxylate + NADPH + H+ (R01251, EC 1.5.1.2). Catalysed by pyrroline-5-carboxylate reductase: proC.
* Links D-Glyceraldehyde and D-Glycerate. D-Glyceraldehyde + NAD+ + H2O <=> D-Glycerate + NADH + H+ (R01752, EC 1.2.1.3). Catalysed by aldehyde dehydrogenase (NAD+): ycbD.
* Links Triacylglycerol and 1,2-Diacyl-sn-glycerol. Triacylglycerol + H2O <=> 1,2-Diacyl-sn-glycerol + Fatty acid (R02250, EC 3.1.1.3). Catalysed by triacylglycerol lipase: TGL (DAMO_0830).
* CDP-diacylglycerol <=> Phosphatidylserine. CDP-diacylglycerol + L-Serine <=> CMP + Phosphatidylserine (R01800, EC 2.7.8.8). Catalysed by CDP-diacylglycerol---serine O-phosphatidyltransferase: DAMO_1340.
* Phosphatidylserine <=> Phosphatidylethanolamine. Phosphatidylserine <=> Phosphatidylethanolamine + CO2 (R02055, EC 4.1.1.65). Catalysed by phosphatidylserine decarboxylase: psd (DAMO_1339).
* Phosphatidate <=> CDP-diacylglycerol. CTP + Phosphatidate <=> Diphosphate + CDP-diacylglycerol (R01799, EC 2.7.7.41). Catalysed by phosphatidate cytidylyltransferase: cdsA (DAMO_0675).
* CDP-diacylglycerol <=> Phosphatidylcholine. CDP-diacylglycerol + Choline <=> CMP + Phosphatidylcholine (R05794, EC 2.7.8.24). Catalysed by phosphatidylcholine synthase: DAMO_0834.
* Phosphatidate <=> 1-Acyl-sn-glycerol 3-phosphate. Phosphatidate + CoA <=> 1-Acyl-sn-glycerol 3-phosphate + Acyl-CoA (R02241, EC 2.3.1.51). Catalysed by 1-acyl-sn-glycerol-3-phosphate acyltransferase: DAMO_1369.
* Phosphatidylethanolamine <=> Phosphatidyl-N-methylethanolamine. S-Adenosyl-L-methionine + Phosphatidylethanolamine <=> S-Adenosyl-L-homocysteine + Phosphatidyl-N-methylethanolamine (R02056, EC 2.1.1.17). Catalysed by phosphatidylethanolamine/phosphatidyl-N-methylethanolamine N-methyltransferase: pmtA (DAMO_1446).
* Phosphatidyl-N-methylethanolamine <=> Phosphatidyl-N-dimethylethanolamine. S-Adenosyl-L-methionine + Phosphatidyl-N-methylethanolamine <=> S-Adenosyl-L-homocysteine + Phosphatidyl-N-dimethylethanolamine (R03424, EC 2.1.1.71). Catalysed by phosphatidylethanolamine/phosphatidyl-N-methylethanolamine N-methyltransferase: pmtA.
* Phosphatidyl-N-dimethylethanolamine <=> Phosphatidylcholine. S-Adenosyl-L-methionine + Phosphatidyl-N-dimethylethanolamine <=> S-Adenosyl-L-homocysteine + Phosphatidylcholine (R01320, EC 2.1.1.71). Catalysed by phosphatidylethanolamine/phosphatidyl-N-methylethanolamine N-methyltransferase: pmtA.
* ADP <=> ATP. ATP + NDP <=> ADP + Nucleoside triphosphate (R00331, EC 2.7.4.6). Catalysed by nucleoside-diphosphate kinase: ndk (DAMO_1441).
* L-Glutamate 5-semialdehyde <=> L-Glutamyl 5-phosphate. L-Glutamate 5-semialdehyde + Orthophosphate + NADP+ <=> L-Glutamyl 5-phosphate + NADPH + H+ (R03313, EC 1.2.1.41). Catalysed by glutamate-5-semialdehyde dehydrogenase: proA (DAMO_0332).
* N-Acetyl-L-glutamate 5-semialdehyde <=> N-Acetyl-L-glutamate 5-phosphate. N-Acetyl-L-glutamate 5-semialdehyde + Orthophosphate + NADP+ <=> N-Acetyl-L-glutamate 5-phosphate + NADPH + H+ (R03443, EC 1.2.1.38). Catalysed by N-acetyl-gamma-glutamyl-phosphate reductase: argC (DAMO_0668).
* S-Adenosylmethioninamine + Putrescine <=> Spermidine. S-Adenosylmethioninamine + Putrescine <=> 5'-Methylthioadenosine + Spermidine (R01920, EC 2.5.1.16). Catalysed by spermidine synthase: speE (DAMO_0053).
* sn-Glycerol 3-phosphate <=> Glycerone phosphate. sn-Glycerol 3-phosphate + NAD+ <=> Glycerone phosphate + NADH + H+ (R00842, EC 1.1.1.94). Catalysed by glycerol-3-phosphate dehydrogenase (NAD(P)+): gpsA (DAMO_1523).
* sn-Glycerol 3-phosphate <=> Glycerone phosphate. sn-Glycerol 3-phosphate + NADP+ <=> Glycerone phosphate + NADPH + H+ (R00844, EC 1.1.1.94). Catalysed by glycerol-3-phosphate dehydrogenase (NAD(P)+): gpsA.
* sn-Glycerol 3-phosphate <=> 1-Acyl-sn-glycerol 3-phosphate. Acyl phosphate + sn-Glycerol 3-phosphate <=> 1-Acyl-sn-glycerol 3-phosphate + Orthophosphate (R12241, EC 2.3.1.275). Catalysed by acyl phosphate:glycerol-3-phosphate acyltransferase: conserved hypothetical protein (DAMO_1196).
* D-Ribulose 5-phosphate <=> D-Xylulose 5-phosphate (R01529, EC 5.1.3.1). Catalysed by ribulose-phosphate 3-epimerase: cbbE (DAMO_0176).
* 2-Polyprenyl-6-methoxy-1,4-benzoquinone <=> 2-Polyprenyl-3-methyl-6-methoxy-1,4-benzoquinone. 2-Polyprenyl-6-methoxy-1,4-benzoquinone + S-Adenosyl-L-methionine <=> 2-Polyprenyl-3-methyl-6-methoxy-1,4-benzoquinone + S-Adenosyl-L-homocysteine (R08774). Catalysed by demethylmenaquinone methyltransferase / 2-methoxy-6-polyprenyl-1,4-benzoquinol methylase: ubiE.
* D-Fructose 6-phosphate <=> D-Fructose 1,6-bisphosphate. ATP + D-Fructose 6-phosphate <=> ADP + D-Fructose 1,6-bisphosphate (R00756, EC 2.7.1.11). Catalysed by ATP-dependent phosphofructokinase / diphosphate-dependent phosphofructokinase: DAMO_0695.
* D-Fructose 1,6-bisphosphate <=> Glycerone phosphate + D-Glyceraldehyde 3-phosphate (R01068, EC 4.1.2.13). Catalysed by fructose-bisphosphate aldolase, class II: cbbA (DAMO_0175).
* D-Glyceraldehyde 3-phosphate <=> Glycerone phosphate (R01015, EC 5.3.1.1). Catalysed by triosephosphate isomerase (TIM): tpiA (DAMO_0342).
* D-Glyceraldehyde 3-phosphate <=> 3-Phospho-D-glyceroyl phosphate. D-Glyceraldehyde 3-phosphate + Orthophosphate + NAD+ <=> 3-Phospho-D-glyceroyl phosphate + NADH + H+ (R01061, EC 1.2.1.12). Catalysed by glyceraldehyde 3-phosphate dehydrogenase (phosphorylating): cbbG (DAMO_0339), cbbG (DAMO_2652).
* D-Glyceraldehyde 3-phosphate + D-Fructose 6-phosphate <=> D-Erythrose 4-phosphate + D-Xylulose 5-phosphate. D-Fructose 6-phosphate + D-Glyceraldehyde 3-phosphate <=> D-Erythrose 4-phosphate + D-Xylulose 5-phosphate (R01067, EC 2.2.1.1). Catalysed by transketolase: cbbT (DAMO_2651).
* D-Glyceraldehyde 3-phosphate + Sedoheptulose 7-phosphate <=> D-Xylulose 5-phosphate + D-Ribose 5-phosphate. Sedoheptulose 7-phosphate + D-Glyceraldehyde 3-phosphate <=> D-Ribose 5-phosphate + D-Xylulose 5-phosphate (R01641, EC 2.2.1.1). Catalysed by transketolase: cbbT.
* D-Ribose 5-phosphate <=> 5-Phospho-alpha-D-ribose 1-diphosphate. ATP + D-Ribose 5-phosphate <=> AMP + 5-Phospho-alpha-D-ribose 1-diphosphate (R01049, EC 2.7.6.1). Catalysed by ribose-phosphate pyrophosphokinase: prs (DAMO_0507).
* D-Ribose 5-phosphate <=> D-Ribulose 5-phosphate (R01056, EC 5.3.1.6). Catalysed by ribose 5-phosphate isomerase A: rpiA (DAMO_2164).
* D-Glyceraldehyde 3-phosphate + Sedoheptulose 7-phosphate <=> D-Erythrose 4-phosphate + D-Fructose 6-phosphate. Sedoheptulose 7-phosphate + D-Glyceraldehyde 3-phosphate <=> D-Erythrose 4-phosphate + D-Fructose 6-phosphate (R08575, EC 2.2.1.2). Catalysed by transaldolase: tal (DAMO_0942).
* D-Fructose 6-phosphate <=> D-Fructose 1,6-bisphosphate. D-Fructose 1,6-bisphosphate + H2O <=> D-Fructose 6-phosphate + Orthophosphate (R00762, EC 3.1.3.11). Catalysed by fructose-1,6-bisphosphatase II: cbbF (DAMO_0174), glpX (DAMO_2650); fructose-1,6-bisphosphatase I: cbbF (DAMO_2163).
* D-Fructose 6-phosphate <=> D-Fructose 1,6-bisphosphate. Diphosphate + D-Fructose 6-phosphate <=> Orthophosphate + D-Fructose 1,6-bisphosphate (R00764, EC 2.7.1.90). Catalysed by ATP-dependent phosphofructokinase / diphosphate-dependent phosphofructokinase: DAMO_0695.
* 2-Oxoadipate <=> Glutaryl-CoA. 2-Oxoadipate + CoA + NAD+ <=> Glutaryl-CoA + CO2 + NADH + H+ (R01933, EC 1.2.1.-). Catalysed by dihydrolipoyl dehydrogenase: lpD.
* Indole <=> L-Tryptophan. L-Serine + Indole <=> L-Tryptophan + H2O (R00674, EC 4.2.1.20). Catalysed by tryptophan synthase alpha chain: trpA; tryptophan synthase beta chain: trpB.
* S-Adenosyl-L-methionine <=> S-Adenosylmethioninamine. S-Adenosyl-L-methionine + H+ <=> S-Adenosylmethioninamine + CO2 (R00178, EC 4.1.1.50). Catalysed by S-adenosylmethionine decarboxylase: DAMO_0052.
* L-Arginine <=> Agmatine. L-Arginine <=> Agmatine + CO2 (R00566, EC 4.1.1.19). Catalysed by arginine decarboxylase: speA (DAMO_0054).
* Propanoyl-CoA <=> (S)-Methylmalonyl-CoA. ATP + Propanoyl-CoA + HCO3- <=> ADP + Orthophosphate + (S)-Methylmalonyl-CoA (R01859, EC 6.4.1.3). Catalysed by propionyl-CoA carboxylase beta subunit: DAMO_1216.
* Prephenate <=> 3-(4-Hydroxyphenyl)pyruvate. Prephenate + NAD+ <=> 3-(4-Hydroxyphenyl)pyruvate + CO2 + NADH + H+ (R01728, EC 1.3.1.12). Catalysed by cyclohexadieny/prephenate dehydrogenase: tyrC.
* Isocitrate <=> Oxalosuccinate. Isocitrate + NADP+ <=> Oxalosuccinate + NADPH + H+ (R01899, EC 1.1.1.42). Catalysed by isocitrate dehydrogenase: icd (DAMO_1997).
* Oxalosuccinate <=> 2-Oxoglutarate. Oxalosuccinate <=> 2-Oxoglutarate + CO2 (R00268, EC 1.1.1.42). Catalysed by isocitrate dehydrogenase: icd.
* D-Glucose 1-phosphate <=> alpha-D-Glucose 6-phosphate (R00959, EC 5.4.2.2). Catalysed by phosphoglucomutase: DAMO_1547.
* alpha-D-Glucose 6-phosphate <=> beta-D-Glucose 6-phosphate (R02739, EC 5.3.1.9). Catalysed by glucose-6-phosphate isomerase: DAMO_0488.
* beta-D-Glucose 6-phosphate <=> D-Glucono-1,5-lactone 6-phosphate. beta-D-Glucose 6-phosphate + NADP+ <=> D-Glucono-1,5-lactone 6-phosphate + NADPH + H+ (R02736, EC 1.1.1.363, 1.1.1.49). Catalysed by glucose-6-phosphate 1-dehydrogenase: zwf (DAMO_0486).
* D-Glucono-1,5-lactone 6-phosphate <=> 6-Phospho-D-gluconate. D-Glucono-1,5-lactone 6-phosphate + H2O <=> 6-Phospho-D-gluconate (R02035, EC 3.1.1.31). Catalysed by 6-phosphogluconolactonase: pgl (DAMO_0485).
* 6-Phospho-D-gluconate <=> D-Ribulose 5-phosphate. 6-Phospho-D-gluconate + NADP+ <=> D-Ribulose 5-phosphate + CO2 + NADPH + H+ (R01528, EC 1.1.1.44). Catalysed by 6-phosphogluconate dehydrogenase: DAMO_0487.
* 6-Phospho-D-gluconate <=> D-Ribulose 5-phosphate. 6-Phospho-D-gluconate + NAD+ <=> D-Ribulose 5-phosphate + CO2 + NADH + H+ (R10221, EC 1.1.1.343). Catalysed by 6-phosphogluconate dehydrogenase: DAMO_0487.
* beta-D-Glucose 6-phosphate <=> D-Glucono-1,5-lactone 6-phosphate. beta-D-Glucose 6-phosphate + NAD+ <=> D-Glucono-1,5-lactone 6-phosphate + NADH + H+ (R10907, EC 1.1.1.363). Catalysed by glucose-6-phosphate 1-dehydrogenase: zwf.
* alpha-D-Glucose 6-phosphate <=> beta-D-Fructose 6-phosphate (R02740, EC 5.3.1.9). Catalysed by glucose-6-phosphate isomerase: DAMO_0488.
* alpha-D-Glucose 6-phosphate <=> D-Fructose 6-phosphate (R13199, EC 5.3.1.9). Catalysed by glucose-6-phosphate isomerase: DAMO_0488.
* D-Glucose 1-phosphate <=> D-Glucose 6-phosphate (R08639, EC 5.4.2.2). Catalysed by phosphoglucomutase: DAMO_1547.
* D-Glucose 6-phosphate <=> D-Glucose. ATP + D-Glucose <=> ADP + D-Glucose 6-phosphate (R00299, EC 2.7.1.2). Catalysed by glucokinase: glk (DAMO_0484).
* D-Glucose 6-phosphate <=> D-Fructose 6-phosphate (R00771, EC 5.3.1.9). Catalysed by glucose-6-phosphate isomerase: DAMO_0488.
* D-Glucose 6-phosphate <=> 1D-myo-Inositol 3-phosphate (R07324, EC 5.5.1.4). Catalysed by myo-inositol-1-phosphate synthase: DAMO_2607.
* 1D-myo-Inositol 3-phosphate <=> myo-Inositol. 1D-myo-Inositol 3-phosphate + H2O <=> myo-Inositol + Orthophosphate (R01187, EC 3.1.3.25). Catalysed by myo-inositol-1(or 4)-monophosphatase: suhB (DAMO_0010).
* Starch <=> D-Glucose 1-phosphate. Starch + Orthophosphate <=> Amylose + D-Glucose 1-phosphate (R02111, EC 2.4.1.1). Catalysed by glycogen phosphorylase: glgP (DAMO_0738), glgP (DAMO_0969), DAMO_1256; 4-alpha-glucanotransferase: DAMO_2883.
* Succinate <=> Succinyl-CoA. ATP + Succinate + CoA <=> ADP + Orthophosphate + Succinyl-CoA (R00405, EC 6.2.1.5). Catalysed by succinyl-CoA synthetase alpha subunit: sucD (DAMO_1442); succinyl-CoA synthetase beta subunit: sucC (DAMO_1443).
* Succinate <=> Fumarate. Quinone + Succinate <=> Hydroquinone + Fumarate (R02164, EC 1.3.5.1). Catalysed by succinate dehydrogenase flavoprotein subunit: sdhA (DAMO_1993); succinate dehydrogenase iron-sulfur subunit: DAMO_1992.
* Fe-coproporphyrin III <=> Coproporphyrin III. Fe-coproporphyrin III + 2 H+ <=> Coproporphyrin III + Fe2+ (R11329, EC 4.99.1.9). Catalysed by protoporphyrin/coproporphyrin ferrochelatase: DAMO_3034.
* Aminofructose 6-phosphate <=> Iminoerythrose 4-phosphate. Aminofructose 6-phosphate + D-Ribose 5-phosphate <=> Iminoerythrose 4-phosphate + Sedoheptulose 7-phosphate (R06590, EC 2.2.1.1). Catalysed by transketolase: cbbT.
* AMP <=> ADP. ATP + AMP <=> 2 ADP (R00127, EC 2.7.4.3). Catalysed by adenylate kinase: adk (DAMO_0560).
* IMP <=> 1-(5'-Phosphoribosyl)-5-formamido-4-imidazolecarboxamide. IMP + H2O <=> 1-(5'-Phosphoribosyl)-5-formamido-4-imidazolecarboxamide (R01127, EC 3.5.4.10). Catalysed by phosphoribosylaminoimidazolecarboxamide formyltransferase / IMP cyclohydrolase: purH (DAMO_1629).
* IMP <=> Xanthosine 5'-phosphate. IMP + NAD+ + H2O <=> Xanthosine 5'-phosphate + NADH + H+ (R01130, EC 1.1.1.205). Catalysed by IMP dehydrogenase: guaB (DAMO_2848).
* Xanthosine 5'-phosphate <=> Xanthine. Xanthosine 5'-phosphate + Diphosphate <=> Xanthine + 5-Phospho-alpha-D-ribose 1-diphosphate (R02142, EC 2.4.2.8). Catalysed by hypoxanthine phosphoribosyltransferase: hpt (DAMO_1386), hprT (DAMO_2814).
* Xanthosine 5'-phosphate <=> Xanthosine. Xanthosine 5'-phosphate + H2O <=> Xanthosine + Orthophosphate (R02719, EC 3.1.3.5). Catalysed by 5'/3'-nucleotidase: surE (DAMO_1380).
* L-Asparagine <=> L-Aspartate. L-Asparagine + H2O <=> L-Aspartate + Ammonia (R00485, EC 3.5.1.1). Catalysed by L-asparaginase / beta-aspartyl-peptidase: asrgl (DAMO_2128).
* Sulfate <=> Adenylyl sulfate. ATP + Sulfate <=> Diphosphate + Adenylyl sulfate (R00529, EC 2.7.7.4). Catalysed by sulfate adenylyltransferase: sat (DAMO_1035).
* Ethanol <=> Acetaldehyde. Ethanol + NAD+ <=> Acetaldehyde + NADH + H+ (R00754, EC 1.1.1.1). Catalysed by alcohol dehydrogenase, propanol-preferring: DAMO_2995.
* 5-Phosphoribosylamine <=> 5-Phospho-alpha-D-ribose 1-diphosphate. 5-Phosphoribosylamine + Diphosphate + L-Glutamate <=> L-Glutamine + 5-Phospho-alpha-D-ribose 1-diphosphate + H2O (R01072, EC 2.4.2.14). Catalysed by amidophosphoribosyltransferase: purF (DAMO_1501).
* L-Leucine <=> 4-Methyl-2-oxopentanoate. L-Leucine + 2-Oxoglutarate <=> 4-Methyl-2-oxopentanoate + L-Glutamate (R01090, EC 2.6.1.42). Catalysed by branched-chain amino acid aminotransferase: DAMO_2145, ilvE.
* Butanoyl-CoA <=> Crotonoyl-CoA. Butanoyl-CoA + FAD <=> FADH2 + Crotonoyl-CoA (R01175, EC 1.3.8.1). Catalysed by butyryl-CoA dehydrogenase: ivd (DAMO_0645).
* beta-D-Glucose <=> beta-D-Glucose 6-phosphate. ATP + beta-D-Glucose <=> ADP + beta-D-Glucose 6-phosphate (R01600, EC 2.7.1.2). Catalysed by glucokinase: glk.
* Apo-[acyl-carrier protein] <=> Acyl-carrier protein. CoA + Apo-[acyl-carrier protein] <=> Adenosine 3',5'-bisphosphate + Acyl-carrier protein (R01625, EC 2.7.8.7). Catalysed by holo-[acyl-carrier protein] synthase: acpS (DAMO_1557).
* alpha-D-Glucose <=> alpha-D-Glucose 6-phosphate. ATP + alpha-D-Glucose <=> ADP + alpha-D-Glucose 6-phosphate (R01786, EC 2.7.1.2). Catalysed by glucokinase: glk.
* N-Acetylornithine <=> N-Acetyl-L-glutamate 5-semialdehyde. N-Acetylornithine + 2-Oxoglutarate <=> N-Acetyl-L-glutamate 5-semialdehyde + L-Glutamate (R02283, EC 2.6.1.11). Catalysed by acetylornithine/N-succinyldiaminopimelate aminotransferase: argD (DAMO_0074), argM (DAMO_0154).
* (S)-2-Methylbutanoyl-CoA <=> 2-Methylbut-2-enoyl-CoA. (S)-2-Methylbutanoyl-CoA + Acceptor <=> 2-Methylbut-2-enoyl-CoA + Reduced acceptor (R03172, EC 1.3.8.1). Catalysed by butyryl-CoA dehydrogenase: ivd.
* 5-Phosphoribosylamine <=> 5'-Phosphoribosylglycinamide. ATP + 5-Phosphoribosylamine + Glycine <=> ADP + Orthophosphate + 5'-Phosphoribosylglycinamide (R04144, EC 6.3.4.13). Catalysed by phosphoribosylamine---glycine ligase: purD (DAMO_1630).
* 5'-Phosphoribosylglycinamide <=> 5'-Phosphoribosyl-N-formylglycinamide. 10-Formyltetrahydrofolate + 5'-Phosphoribosylglycinamide <=> Tetrahydrofolate + 5'-Phosphoribosyl-N-formylglycinamide (R04325, EC 2.1.2.2). Catalysed by phosphoribosylglycinamide formyltransferase 1: purN (DAMO_1628).
* 5'-Phosphoribosyl-N-formylglycinamide <=> 2-(Formamido)-N1-(5'-phosphoribosyl)acetamidine. ATP + 5'-Phosphoribosyl-N-formylglycinamide + L-Glutamine + H2O <=> ADP + Orthophosphate + 2-(Formamido)-N1-(5'-phosphoribosyl)acetamidine + L-Glutamate (R04463, EC 6.3.5.3). Catalysed by phosphoribosylformylglycinamidine synthase subunit PurS: purS (DAMO_0584); phosphoribosylformylglycinamidine synthase subunit PurQ / glutaminase: purQ; phosphoribosylformylglycinamidine synthase subunit PurL: purL (DAMO_0586).
* 2-(Formamido)-N1-(5'-phosphoribosyl)acetamidine <=> Aminoimidazole ribotide. ATP + 2-(Formamido)-N1-(5'-phosphoribosyl)acetamidine <=> ADP + Orthophosphate + Aminoimidazole ribotide (R04208, EC 6.3.3.1). Catalysed by phosphoribosylformylglycinamidine cyclo-ligase: purM (DAMO_2544).
* 5-Carboxyamino-1-(5-phospho-D-ribosyl)imidazole <=> 1-(5-Phospho-D-ribosyl)-5-amino-4-imidazolecarboxylate (R07405, EC 5.4.99.18). Catalysed by 5-(carboxyamino)imidazole ribonucleotide mutase: purE (DAMO_1631).
* 1-(5-Phospho-D-ribosyl)-5-amino-4-imidazolecarboxylate <=> 1-(5'-Phosphoribosyl)-5-amino-4-(N-succinocarboxamide)-imidazole. ATP + 1-(5-Phospho-D-ribosyl)-5-amino-4-imidazolecarboxylate + L-Aspartate <=> ADP + Orthophosphate + 1-(5'-Phosphoribosyl)-5-amino-4-(N-succinocarboxamide)-imidazole (R04591, EC 6.3.2.6). Catalysed by phosphoribosylaminoimidazole-succinocarboxamide synthase: DAMO_0862.
* 1-(5'-Phosphoribosyl)-5-amino-4-(N-succinocarboxamide)-imidazole <=> 1-(5'-Phosphoribosyl)-5-amino-4-imidazolecarboxamide. 1-(5'-Phosphoribosyl)-5-amino-4-(N-succinocarboxamide)-imidazole <=> Fumarate + 1-(5'-Phosphoribosyl)-5-amino-4-imidazolecarboxamide (R04559, EC 4.3.2.2). Catalysed by adenylosuccinate lyase: purB (DAMO_0583).
* 1-(5'-Phosphoribosyl)-5-amino-4-imidazolecarboxamide <=> 1-(5'-Phosphoribosyl)-5-formamido-4-imidazolecarboxamide. 10-Formyltetrahydrofolate + 1-(5'-Phosphoribosyl)-5-amino-4-imidazolecarboxamide <=> Tetrahydrofolate + 1-(5'-Phosphoribosyl)-5-formamido-4-imidazolecarboxamide (R04560, EC 2.1.2.3). Catalysed by phosphoribosylaminoimidazolecarboxamide formyltransferase / IMP cyclohydrolase: purH.
* 2-Octaprenyl-6-methoxy-1,4-benzoquinone <=> 2-Octaprenyl-3-methyl-6-methoxy-1,4-benzoquinone. 2-Octaprenyl-6-methoxy-1,4-benzoquinone + S-Adenosyl-L-methionine <=> 2-Octaprenyl-3-methyl-6-methoxy-1,4-benzoquinone + S-Adenosyl-L-homocysteine (R04990). Catalysed by demethylmenaquinone methyltransferase / 2-methoxy-6-polyprenyl-1,4-benzoquinol methylase: ubiE.
* Diplopterol <=> Squalene. Squalene + H2O <=> Diplopterol (R07323, EC 4.2.1.129). Catalysed by squalene-hopene/tetraprenyl-beta-curcumene cyclase: shc (DAMO_0045).
* Ethanol <=> Acetaldehyde. Ethanol + 2 Ferricytochrome cL <=> Acetaldehyde + 2 Ferrocytochrome cL + 2 H+ (R09127, EC 1.1.2.7). Catalysed by methanol dehydrogenase (cytochrome c) subunit 1: mxaF (DAMO_0112); methanol dehydrogenase (cytochrome c) subunit 2: mxaI (DAMO_0115).
* UDP-glucose <=> D-Glucose 1-phosphate. UTP + D-Glucose 1-phosphate <=> Diphosphate + UDP-glucose (R00289, EC 2.7.7.9). Catalysed by UTP--glucose-1-phosphate uridylyltransferase: galU (DAMO_2625).
* UDP-glucose <=> Amylose. UDP-glucose + Amylose <=> UDP + Amylose (R00292, EC 2.4.1.11). Catalysed by glycogen synthase: DAMO_1068.
* alpha,alpha'-Trehalose 6-phosphate <=> alpha,alpha-Trehalose. alpha,alpha'-Trehalose 6-phosphate + H2O <=> alpha,alpha-Trehalose + Orthophosphate (R02778, EC 3.1.3.12). Catalysed by trehalose 6-phosphate phosphatase: DAMO_1531.
* Prephytoene diphosphate <=> all-trans-Phytoene + Diphosphate (R07270, EC 2.5.1.32). Catalysed by 15-cis-phytoene synthase: DAMO_1512.
* Enzyme N6-(dihydrolipoyl)lysine + NAD+ <=> Enzyme N6-(lipoyl)lysine + NADH + H+ (R07618, EC 1.8.1.4). Catalysed by dihydrolipoyl dehydrogenase: lpD.

## Other genes on the map
* ppdK (DAMO_1667): pyruvate phosphate dikinase [K01006; EC 2.7.9.1]
* plsX (DAMO_1438): fatty acid/phospholipid synthesis protein, methyltransferase domain [K03621; EC 2.3.1.274]

## Modules complete in this genome
* Lysine biosynthesis, DAP aminotransferase pathway, aspartate => lysine (M00527)
* Valine/isoleucine biosynthesis, pyruvate => valine / 2-oxobutanoate => isoleucine (M00019)
* Cysteine biosynthesis, serine => cysteine (M00021)
* Threonine biosynthesis, aspartate => homoserine => threonine (M00018)
* Heme biosynthesis, plants and bacteria, glutamate => heme (M00121)
* Leucine biosynthesis, 2-oxoisovalerate => 2-oxoisocaproate (M00432)
* Heme biosynthesis, archaea, siroheme => heme (M00847)
* dTDP-L-Rha biosynthesis, Glc-1P => dTDP-L-Rha (M00793)
* Ornithine-ammonia cycle (M00978)

## Related pathways
* Glycolysis / Gluconeogenesis; Citrate cycle (TCA cycle); Pentose phosphate pathway; Ascorbate and aldarate metabolism; Mycolic acid biosynthesis; Steroid biosynthesis; Ubiquinone and other terpenoid-quinone biosynthesis; Arginine biosynthesis; Purine metabolism; Alanine, aspartate and glutamate metabolism; Glycine, serine and threonine metabolism; Monobactam biosynthesis; Cysteine and methionine metabolism; Valine, leucine and isoleucine degradation; Valine, leucine and isoleucine biosynthesis; Lysine biosynthesis; Carbapenem biosynthesis; Histidine metabolism; Tryptophan metabolism; Phenylalanine, tyrosine and tryptophan biosynthesis; Novobiocin biosynthesis; Cyanoamino acid metabolism; Starch and sucrose metabolism; Streptomycin biosynthesis; Polyketide sugar unit biosynthesis; Acarbose and validamycin biosynthesis; Glycerophospholipid metabolism; alpha-Linolenic acid metabolism; Glyoxylate and dicarboxylate metabolism; Butanoate metabolism; Riboflavin metabolism; Pantothenate and CoA biosynthesis; Porphyrin metabolism; Terpenoid backbone biosynthesis; Carotenoid biosynthesis; Sesquiterpenoid and triterpenoid biosynthesis; Biosynthesis of various plant secondary metabolites
